One subsystem of AGORA2 Escherichia coli MP021017 9, a genome-scale metabolic model of Escherichia coli MP021017 9, version 2.01: 5 reactions and 6 genes.

reaction | equation | compartment | EC | gene rule | PMID
6-phospho-3-hexuloisomerase | D-arabino-6-Phospho-hex-3-ulose <-> D-Fructose 6-phosphate | cytosol | 5.3.1.27 | WP_001149592.1 or ECMP0210179_RS20050 | -
alpha,beta-Dihydroxyethyl-TPP:formaldehyde glycolaldehydetransferase | alpha,beta-Dihydroxyethyl-ThDP + formaldehyde <-> glycerone + proton + Thiamine diphosphate | cytosol | - | WP_001408462.1 | -
D-Xylulose-5-phosphate:formaldehyde glycolaldehydetransferase | formaldehyde + D-xylulose 5-phosphate(2-) <-> glycerone + Glyceraldehyde 3-phosphate | cytosol | - | WP_001408462.1 | -
formaldehyde dehydrogenase | hydroxymethylglutathione + Nicotinamide adenine dinucleotide <-> S-formylglutathionate(1-) + proton + Nicotinamide adenine dinucleotide - reduced | cytosol | 1.1.1, 1.1.1.284 | ECMP0210179_RS02055 or WP_000842100.1 | -
S-(hydroxymethyl)glutathione:NADP+ oxidoreductase | S-(hydroxymethyl)glutathione(1-) + Nicotinamide adenine dinucleotide phosphate <-> S-formylglutathionate(1-) + proton + Nicotinamide adenine dinucleotide phosphate - reduced | cytosol | 1.1.1.284 | WP_001408581.1 or (ECMP0210179_RS02055 or WP_000842100.1) | -

Subsystem: Methane metabolism